Two-component system - Borreliella garinii BgVir
KEGG pathway bgb02020
Organism: Borreliella garinii BgVir (Prokaryotes > Bacteria > Spirochaetota > Borreliella)
The steps and any description are KEGG's general ones. This genome's genes are matched to them by orthology.
Class: Environmental Information Processing > Signal transduction

Interactions and regulation (reference wiring, genes placed by orthology):
  The complex of cheA-1/cheA-2 + mcp-4 group (mcp-4, mcp-5, mcp-1, mcp-2, mcp-3) + cheW-2/cheW-3/cheW-1 activates cheY-1/cheY-2/cheY-3 and cheB-2/cheB-1 by phosphorylation.
  cheB-2/cheB-1 inhibits mcp-4 group by demethylation.
  cheR-1/cheR-2 activates mcp-4 group by methylation.
  KK9_0430 [hk1] activates rrp-1 by phosphorylation.
  rrp-1 is linked to 3',5'-Cyclic diGMP (relation type not given).

Genes:
  pstS (KK9_0218): PstS [K02040]
  htrA (KK9_0103): HtrA [K04771; EC 3.4.21.107]
  flaB (KK9_0146): FlaB [K02406]
  motA (KK9_0287): MotA [K02556]
  dnaA (KK9_0452): DnaA [K02313]
  KK9_0606: Carboxypeptidase, putative [K07260; EC 3.4.17.14]
  csrA (KK9_0183): CsrA [K03563]
  fadA (KK9_0108): FadA [K00626; EC 2.3.1.9]
  ntrA (KK9_0466): NtrA [K03092]
  cheR-1 (KK9_0040): CheR-1 [K00575; EC 2.1.1.80]
  cheR-2 (KK9_0423): CheR-2 [K00575; EC 2.1.1.80]
  mcp-4 (KK9_0713): Mcp-4 [K03406]
  mcp-5 (KK9_0714): Mcp-5 [K03406]
  mcp-1 (KK9_0602): Mcp-1 [K03406]
  mcp-2 (KK9_0621): Mcp-2 [K03406]
  mcp-3 (KK9_0622): Mcp-3 [K03406]
  cheW-2 (KK9_0587): CheW-2 [K03408]
  cheW-3 (KK9_0703): CheW-3 [K03408]
  cheW-1 (KK9_0318): CheW-1 [K03408]
  cheA-1 (KK9_0589): CheA-1 [K03407; EC 2.7.13.3]
  cheA-2 (KK9_0702): CheA-2 [K03407; EC 2.7.13.3]
  cheY-1 (KK9_0572): CheY-1 [K03413]
  cheY-2 (KK9_0592): CheY-2 [K03413]
  cheY-3 (KK9_0705): CheY-3 [K03413]
  cheB-2 (KK9_0590): CheB-2 [K03412; EC 3.1.1.61, 3.5.1.44]
  cheB-1 (KK9_0425): CheB-1 [K03412; EC 3.1.1.61, 3.5.1.44]
  KK9_0430: Sensory transduction histidine kinase/response regulator [K02489; EC 2.7.13.3]
  rrp-1 (KK9_0429): Rrp-1 [K18444]
